TBhypo3815 (celawson87/reverseEcology): Pantothenate and CoA biosynthesis
Organism: an organism or community that the file does not name
7 reactions and 4 genes.
The model file names no subsystems; reactions are grouped by the subsystem or pathway that their identifiers have in BiGG, VMH, KEGG or MetaCyc, so a group may be only a fragment of its pathway.

1. ATP:dephospho-CoA 3'-phosphotransferase, EC 2.7.1.24
   ATP + Dephospho-CoA -> ADP + CoA  (cytosol)
   Genes: TBhypo3815_CDS_4506

2. phosphopantothenate-cysteine ligase, EC 6.3.2.5
   CTP + L-Cysteine + 4-phosphopantothenate -> PPi + CMP + (R)-4'-Phosphopantothenoyl-L-cysteine  (cytosol)
   Genes: TBhypo3815_CDS_4404

3. N-[(R)-4'-Phosphopantothenoyl]-L-cysteine carboxy-lyase, EC 4.1.1.36
   H+ + (R)-4'-Phosphopantothenoyl-L-cysteine -> CO2 + Phosphopantetheine  (cytosol)
   Genes: TBhypo3815_CDS_4404 and TBhypo3815_CDS_4404

4. CoA:apo-[acyl-carrier-protein] pantetheinephosphotransferase, EC 2.7.8.-, 2.7.8.7
   CoA + apo-ACP <-> Adenosine 3-5-bisphosphate + ACP  (cytosol)
   Genes: TBhypo3815_CDS_4490

5. 2,3-Dihydroxy-3-methylbutanoate:NADP+ oxidoreductase (isomerizing), EC 1.1.1.86
   NADPH + H+ + ALCTT <-> NADP + 2,3-Dihydroxy-isovalerate  (cytosol)
   Genes: TBhypo3815_CDS_2943

6. 4 Phosphopantothenate L cysteine ligase, EC 6.3.2.5, 6.3.2.51
   ATP + L-Cysteine + 4-phosphopantothenate -> PPi + AMP + (R)-4'-Phosphopantothenoyl-L-cysteine  (cytosol)
   Genes: TBhypo3815_CDS_4404

7. Pantoate NADP 2 oxidoreductase, EC 1.1.1.169
   NADP + Pantoate <-> NADPH + H+ + 2-Dehydropantoate  (cytosol)
   Genes: TBhypo3815_CDS_2943

Genes: TBhypo3815_CDS_4506, TBhypo3815_CDS_4404, TBhypo3815_CDS_4490, TBhypo3815_CDS_2943